phaeogem Ectocarpus sp6 SP, a genome-scale metabolic model of Ectocarpus: subsystems with one or two reactions (part 2 of 11)

tRNA splicing II
1. splicing endonuclease (3.1.27.9-RXN)
   a polycistronic tRNA precursor -> a 5'-half-tRNA molecule with a 2',3'-cyclic phosphate end + a 3'-half-tRNA molecule with a 5'-OH end + a tRNA intron with a 2',3'-cyclic phosphate and a 5'-hydroxyl terminus  (cytosol)
   Genes: (Ecto_sp6_S_contig9_18143_1) or (Ecto_sp6_S_contig14_3585_1) or (Ecto_sp6_S_contig3_9022_1)

fructose 2,6-bisphosphate biosynthesis
1. 3.1.3.46-RXN
   H2O + β-D-fructose 2,6-bisphosphate -> phosphate + β-D-fructofuranose 6-phosphate  (cytosol)
   Genes: (Ecto_sp6_S_contig49_12996_1) or (Ecto_sp6_S_contig31_9488_1) or (Ecto_sp6_S_contig45_12538_1) or (Ecto_sp6_S_contig61_15023_1) or (Ecto_sp6_S_contig16_4455_1) or (Ecto_sp6_S_contig51_13561_1)
2. ATP:D-fructose-6-phosphate 2-phosphotransferase (6-PHOSPHOFRUCTO-2-KINASE-RXN)
   β-D-fructofuranose 6-phosphate + ATP -> H+ + β-D-fructose 2,6-bisphosphate + ADP  (cytosol)
   Genes: (Ecto_sp6_S_contig51_13621_1) or (Ecto_sp6_S_contig61_15023_1) or (Ecto_sp6_S_contig45_12538_1) or (Ecto_sp6_S_contig31_9488_1) or (Ecto_sp6_S_contig49_12996_1)

2-deoxy-D-glucose 6-phosphate degradation
1. 2-deoxyglucose-6-phosphatase (3.1.3.68-RXN)
   H2O + 2-deoxy-D-glucose 6-phosphate -> 2-deoxy-D-glucose + phosphate  (cytosol)
   Genes: (Ecto_sp6_S_contig52_13733_1) or (Ecto_sp6_S_contig30_9266_1) or (Ecto_sp6_S_contig45_12558_1) or (Ecto_sp6_S_contig117_1801_1)

D-myo-inositol-5-phosphate metabolism
1. 1-phosphatidyl-1D-myo-inositol-4,5-bisphosphate inositoltrisphosphohydrolase (3.1.4.11-RXN)
   a 1-phosphatidyl-1D-myo-inositol 4,5-bisphosphate + H2O -> a 1,2-diacyl-sn-glycerol + D-myo-inositol (1,4,5)-trisphosphate + H+  (cytosol)
   Genes: (Ecto_sp6_S_contig17_4952_1) or (Ecto_sp6_S_contig11_1312_1) or (Ecto_sp6_S_contig61_14917_1)
2. RXN-10958
   1-phosphatidyl-1D-myo-inositol 3,5-bisphosphate + H2O -> a 1-phosphatidyl-1D-myo-inositol 5-phosphate + phosphate  (cytosol)
   Genes: (Ecto_sp6_S_contig2_5959_1) or (Ecto_sp6_S_contig54_14029_1) or (Ecto_sp6_S_contig54_13995_1) or (Ecto_sp6_S_contig30_9189_1) or (Ecto_sp6_S_contig6_14609_1) or (Ecto_sp6_S_contig115_1692_1) or (Ecto_sp6_S_contig17_4958_1) or (Ecto_sp6_S_contig115_1705_1) or (Ecto_sp6_S_contig53_13835_1) or (Ecto_sp6_S_contig29_8548_1 and Ecto_sp6_S_contig29_8549_1)

protein N-glycosylation processing phase (plants and animals)
1. Glc3Man9NAc2 oligosaccharide glucosidase (3.2.1.106-RXN)
   Glc3Man9(GlcNAc)2-[protein] + H2O -> Glc2Man9(GlcNAc)2-[protein] + β-D-glucopyranose  (cytosol)
   Genes: (Ecto_sp6_S_contig14_3631_1) or (Ecto_sp6_S_contig14_3442_1) or (Ecto_sp6_S_contig54_13996_1) or (Ecto_sp6_S_contig80_17274_1)
2. endo-alpha-D-mannosidase (3.2.1.130-RXN)
   GlcMan9(GlcNAc)2-[protein] + H2O -> Man8(GlcNAc)2-[protein] (isomer 8A1,2,3B1,2) + D-glucosyl-α(1→3)- α-D-mannose  (cytosol)
   Genes: (Ecto_sp6_S_contig9_18171_1) or (Ecto_sp6_S_contig81_17382_1)

protein N-glycosylation processing phase (yeast)
1. Glc3Man9NAc2 oligosaccharide glucosidase (3.2.1.106-RXN)
   Glc3Man9(GlcNAc)2-[protein] + H2O -> Glc2Man9(GlcNAc)2-[protein] + β-D-glucopyranose  (cytosol)
   Genes: (Ecto_sp6_S_contig14_3631_1) or (Ecto_sp6_S_contig14_3442_1) or (Ecto_sp6_S_contig54_13996_1) or (Ecto_sp6_S_contig80_17274_1)

chitin degradation III (Serratia)
1. (1->4)-2-acetamido-2-deoxy-beta-D-glucan glycanohydrolase (3.2.1.14-RXN)
   chitin + H2O -> 2 a chitodextrin  (cytosol)
   Genes: (Ecto_sp6_S_contig90_18353_1) or (Ecto_sp6_S_contig37_10735_1) or (Ecto_sp6_S_contig40_11727_1) or (Ecto_sp6_S_contig21_6534_1)
2. N,N'-diacetylchitobiose β-N-acetylglucosaminidase (RXN-12625)
   N,N'-diacetylchitobiose + H2O -> 2 N-Acetyl-D-glucosamine  (cytosol)
   Genes: Ecto_sp6_S_contig41_11913_1

chitin degradation I (archaea)
1. (1->4)-2-acetamido-2-deoxy-beta-D-glucan glycanohydrolase (3.2.1.14-RXN)
   chitin + H2O -> 2 a chitodextrin  (cytosol)
   Genes: (Ecto_sp6_S_contig90_18353_1) or (Ecto_sp6_S_contig37_10735_1) or (Ecto_sp6_S_contig40_11727_1) or (Ecto_sp6_S_contig21_6534_1)
2. N-acetylglucosamine deacetylase (N-ACETYLGLUCOSAMINE-DEACETYLASE-RXN)
   N-Acetyl-D-glucosamine + H2O <-> D-glucosamine + acetate  (cytosol)
   Genes: Ecto_sp6_S_contig26_8036_1

(1,4)-beta-D-xylan degradation
1. 1,4-beta-xylan xylanohydrolase (3.2.1.8-RXN)
   a (1→4)-β-D-xylan + H2O -> a (1->4)-β-D-xylan oligosaccharide  (cytosol)
   Genes: (Ecto_sp6_S_contig20_6268_1) or (Ecto_sp6_S_contig51_13612_1) or (Ecto_sp6_S_contig398_11205_1 and Ecto_sp6_S_contig112_1565_1 and Ecto_sp6_S_contig315_9588_1 and Ecto_sp6_S_contig11_1179_1) or (Ecto_sp6_S_contig94_18508_1) or (Ecto_sp6_S_contig21_6550_1)
2. 1,4-beta-D-xylan xylohydrolase (3.2.1.37-RXN)
   a (1->4)-β-D-xylan oligosaccharide + H2O -> β-D-xylopyranose  (cytosol)
   Genes: (Ecto_sp6_S_contig114_1661_1) or (Ecto_sp6_S_contig61_14991_1 and Ecto_sp6_S_contig61_14992_1 and Ecto_sp6_S_contig61_14990_1 and Ecto_sp6_S_contig61_14988_1 and Ecto_sp6_S_contig206_6420_1 and Ecto_sp6_S_contig116_1746_1 and Ecto_sp6_S_contig206_6418_1) or (Ecto_sp6_S_contig3_8803_1) or (Ecto_sp6_S_contig63_15251_1) or (Ecto_sp6_S_contig50_13509_1) or (Ecto_sp6_S_contig126_2459_1 and Ecto_sp6_S_contig179_5133_1) or (Ecto_sp6_S_contig90_18329_1 and Ecto_sp6_S_contig90_18331_1) or (Ecto_sp6_S_contig151_4226_1 and Ecto_sp6_S_contig5_13229_1) or (Ecto_sp6_S_contig114_1662_1 and Ecto_sp6_S_contig114_1663_1) or (Ecto_sp6_S_contig28_8425_1) or (Ecto_sp6_S_contig3_8913_1) or (Ecto_sp6_S_contig28_8428_1) or (Ecto_sp6_S_contig167_4735_1) or (Ecto_sp6_S_contig114_1663_1) or (Ecto_sp6_S_contig278_8324_1 and Ecto_sp6_S_contig259_7860_1 and Ecto_sp6_S_contig149_3934_1 and Ecto_sp6_S_contig34_10140_1 and Ecto_sp6_S_contig38_10898_1 and Ecto_sp6_S_contig4_11626_1) or (Ecto_sp6_S_contig116_1777_1) or (Ecto_sp6_S_contig102_853_1) or (Ecto_sp6_S_contig28_8424_1) or (Ecto_sp6_S_contig28_8421_1) or (Ecto_sp6_S_contig90_18331_1) or (Ecto_sp6_S_contig79_16909_1 and Ecto_sp6_S_contig73_16470_1) or (Ecto_sp6_S_contig114_1664_1) or (Ecto_sp6_S_contig59_14444_1) or (Ecto_sp6_S_contig289_8537_1 and Ecto_sp6_S_contig271_8294_1) or (Ecto_sp6_S_contig160_4636_1) or (Ecto_sp6_S_contig50_13509_1 and Ecto_sp6_S_contig116_1777_1 and Ecto_sp6_S_contig3_8803_1) or (Ecto_sp6_S_contig22_6749_1 and Ecto_sp6_S_contig34_10142_1 and Ecto_sp6_S_contig140_3669_1 and Ecto_sp6_S_contig58_14415_1 and Ecto_sp6_S_contig38_10901_1) or (Ecto_sp6_S_contig102_860_1 and Ecto_sp6_S_contig102_854_1 and Ecto_sp6_S_contig102_873_1) or (Ecto_sp6_S_contig67_15597_1) or (Ecto_sp6_S_contig44_12397_1 and Ecto_sp6_S_contig44_12396_1 and Ecto_sp6_S_contig44_12399_1 and Ecto_sp6_S_contig44_12398_1) or (Ecto_sp6_S_contig55_14074_1 and Ecto_sp6_S_contig28_8342_1) or (Ecto_sp6_S_contig147_3885_1 and Ecto_sp6_S_contig55_14075_1 and Ecto_sp6_S_contig28_8343_1) or (Ecto_sp6_S_contig259_7860_1 and Ecto_sp6_S_contig149_3934_1) or (Ecto_sp6_S_contig115_1703_1) or (Ecto_sp6_S_contig61_14991_1 and Ecto_sp6_S_contig206_6418_1 and Ecto_sp6_S_contig61_14990_1) or (Ecto_sp6_S_contig116_1746_1) or (Ecto_sp6_S_contig61_14988_1) or (Ecto_sp6_S_contig16_4447_1) or (Ecto_sp6_S_contig4_11626_1) or (Ecto_sp6_S_contig34_10140_1 and Ecto_sp6_S_contig278_8324_1) or (Ecto_sp6_S_contig259_7859_1) or (Ecto_sp6_S_contig114_1662_1) or (Ecto_sp6_S_contig260_8051_1) or (Ecto_sp6_S_contig2_5864_1) or (Ecto_sp6_S_contig86_17740_1) or (Ecto_sp6_S_contig40_11794_1) or (Ecto_sp6_S_contig22_6749_1 and Ecto_sp6_S_contig58_14415_1) or (Ecto_sp6_S_contig1_96_1) or (Ecto_sp6_S_contig114_1664_1 and Ecto_sp6_S_contig114_1661_1) or (Ecto_sp6_S_contig2_5870_1) or (Ecto_sp6_S_contig2_5860_1) or (Ecto_sp6_S_contig81_17369_1) or (Ecto_sp6_S_contig67_15597_1 and Ecto_sp6_S_contig196_5668_1) or (Ecto_sp6_S_contig21_6440_1) or (Ecto_sp6_S_contig259_7860_1 and Ecto_sp6_S_contig149_3934_1 and Ecto_sp6_S_contig34_10140_1 and Ecto_sp6_S_contig278_8324_1) or (Ecto_sp6_S_contig160_4637_1) or (Ecto_sp6_S_contig102_874_1) or (Ecto_sp6_S_contig90_18330_1) or (Ecto_sp6_S_contig82_17406_1) or (Ecto_sp6_S_contig28_8426_1) or (Ecto_sp6_S_contig260_8051_1 and Ecto_sp6_S_contig16_4447_1) or (Ecto_sp6_S_contig114_1662_1 and Ecto_sp6_S_contig114_1663_1 and Ecto_sp6_S_contig63_15251_1 and Ecto_sp6_S_contig126_2459_1 and Ecto_sp6_S_contig179_5133_1) or (Ecto_sp6_S_contig90_18330_1 and Ecto_sp6_S_contig3_8913_1)

cellulose degradation II (fungi)
1. 1,4-(1,3,1,4)-beta-D-glucan 4-glucanohydrolase (RXN-2043)
   cellulose + H2O -> 2 a cellodextrin  (cytosol)
   Genes: (Ecto_sp6_S_contig162_4680_1) or (Ecto_sp6_S_contig133_3063_1) or (Ecto_sp6_S_contig57_14298_1) or (Ecto_sp6_S_contig59_14479_1) or (Ecto_sp6_S_contig18_5257_1) or (Ecto_sp6_S_contig20_6128_1) or (Ecto_sp6_S_contig162_4680_1 and Ecto_sp6_S_contig133_3063_1) or (Ecto_sp6_S_contig9_18203_1) or (Ecto_sp6_S_contig213_6692_1 and Ecto_sp6_S_contig37_10792_1) or (Ecto_sp6_S_contig120_2232_1)
2. 1,4-beta-D-glucan cellobiohydrolase (3.2.1.91-RXN)
   a cellodextrin + H2O -> β-D-cellobiose  (cytosol)
   Genes: Ecto_sp6_S_contig6_14536_1

urate conversion to allantoin II
1. 5-Hydroxyisourate amidohydrolase (3.5.2.17-RXN)
   (S)-5-hydroxyisourate + H2O -> (S)-2-oxo-4-hydroxy-4-carboxy-5-ureidoimidazoline + H+  (cytosol)
   Genes: Ecto_sp6_S_contig14_3570_1
2. rxn04456 (RXN-6201)
   H+ + (S)-2-oxo-4-hydroxy-4-carboxy-5-ureidoimidazoline -> (S)-(+)-allantoin + CO2  (cytosol)
   Genes: Ecto_sp6_S_contig14_3570_1

urate conversion to allantoin III
1. 5-Hydroxyisourate amidohydrolase (3.5.2.17-RXN)
   (S)-5-hydroxyisourate + H2O -> (S)-2-oxo-4-hydroxy-4-carboxy-5-ureidoimidazoline + H+  (cytosol)
   Genes: Ecto_sp6_S_contig14_3570_1
2. rxn04456 (RXN-6201)
   H+ + (S)-2-oxo-4-hydroxy-4-carboxy-5-ureidoimidazoline -> (S)-(+)-allantoin + CO2  (cytosol)
   Genes: Ecto_sp6_S_contig14_3570_1

2-aminophenol degradation
1. 2-aminomuconate aminohydrolase (3.5.99.5-RXN)
   H2O + (2Z,4E)-2-aminomuconate -> (3E)-2-oxohex-3-enedioate + ammonium  (cytosol)
   Genes: Ecto_sp6_S_contig75_16571_1

2-amino-3-carboxymuconate semialdehyde degradation to glutaryl-CoA
1. 2-aminomuconate aminohydrolase (3.5.99.5-RXN)
   H2O + (2Z,4E)-2-aminomuconate -> (3E)-2-oxohex-3-enedioate + ammonium  (cytosol)
   Genes: Ecto_sp6_S_contig75_16571_1
2. 2-Amino-3-carboxymuconate semialdehyde carboxy-lyase (AMINO-CARBOXYMUCONATE-SEMIALDEHYDE-RXN)
   2-amino-3-carboxymuconate-6-semialdehyde + H+ -> (2Z,4E)-2-amino-6-oxohexa-2,4-dienoate + CO2  (cytosol)
   Genes: Ecto_sp6_S_contig12_2063_1

2-amino-3-carboxymuconate semialdehyde degradation to 2-hydroxypentadienoate
1. 2-aminomuconate aminohydrolase (3.5.99.5-RXN)
   H2O + (2Z,4E)-2-aminomuconate -> (3E)-2-oxohex-3-enedioate + ammonium  (cytosol)
   Genes: Ecto_sp6_S_contig75_16571_1
2. 2-Amino-3-carboxymuconate semialdehyde carboxy-lyase (AMINO-CARBOXYMUCONATE-SEMIALDEHYDE-RXN)
   2-amino-3-carboxymuconate-6-semialdehyde + H+ -> (2Z,4E)-2-amino-6-oxohexa-2,4-dienoate + CO2  (cytosol)
   Genes: Ecto_sp6_S_contig12_2063_1

roxarsone degradation I
1. ATPase-coupled arsenite transmembrane transporter (3.6.3.16-RXN)
   ATP [cytosol] + arsenous acid [cytosol] + H2O [cytosol] -> ADP [cytosol] + arsenous acid [extracellular] + phosphate [cytosol] + H+ [cytosol]
   Genes: (Ecto_sp6_S_contig309_9353_1) or (Ecto_sp6_S_contig31_9551_1) or (Ecto_sp6_S_contig120_2212_1) or (Ecto_sp6_S_contig269_8098_1 and Ecto_sp6_S_contig25_7633_1) or (Ecto_sp6_S_contig25_7633_1)

arsenate detoxification III (mycothiol)
1. ATPase-coupled arsenite transmembrane transporter (3.6.3.16-RXN)
   ATP [cytosol] + arsenous acid [cytosol] + H2O [cytosol] -> ADP [cytosol] + arsenous acid [extracellular] + phosphate [cytosol] + H+ [cytosol]
   Genes: (Ecto_sp6_S_contig309_9353_1) or (Ecto_sp6_S_contig31_9551_1) or (Ecto_sp6_S_contig120_2212_1) or (Ecto_sp6_S_contig269_8098_1 and Ecto_sp6_S_contig25_7633_1) or (Ecto_sp6_S_contig25_7633_1)

arsenate detoxification II
1. ATPase-coupled arsenite transmembrane transporter (3.6.3.16-RXN)
   ATP [cytosol] + arsenous acid [cytosol] + H2O [cytosol] -> ADP [cytosol] + arsenous acid [extracellular] + phosphate [cytosol] + H+ [cytosol]
   Genes: (Ecto_sp6_S_contig309_9353_1) or (Ecto_sp6_S_contig31_9551_1) or (Ecto_sp6_S_contig120_2212_1) or (Ecto_sp6_S_contig269_8098_1 and Ecto_sp6_S_contig25_7633_1) or (Ecto_sp6_S_contig25_7633_1)

4-coumarate degradation (aerobic)
1. 4-Coumarate:CoA ligase (AMP-forming) (4-COUMARATE--COA-LIGASE-RXN)
   4-coumarate + coenzyme A + ATP -> (E)-4-coumaroyl-CoA + AMP + diphosphate  (cytosol)
   Genes: Ecto_sp6_S_contig15_4190_1 and Ecto_sp6_S_contig51_13662_1

rosmarinic acid biosynthesis I
1. 4-Coumarate:CoA ligase (AMP-forming) (4-COUMARATE--COA-LIGASE-RXN)
   4-coumarate + coenzyme A + ATP -> (E)-4-coumaroyl-CoA + AMP + diphosphate  (cytosol)
   Genes: Ecto_sp6_S_contig15_4190_1 and Ecto_sp6_S_contig51_13662_1
2. L-Tyrosine:2-oxoglutarate aminotransferase (TYROSINE-AMINOTRANSFERASE-RXN)
   L-tyrosine + 2-oxoglutarate <-> 3-(4-hydroxyphenyl)pyruvate + L-glutamate  (cytosol)
   Genes: (Ecto_sp6_S_contig5_13217_1) or (Ecto_sp6_S_contig57_14301_1) or (Ecto_sp6_S_contig12_2023_1) or (Ecto_sp6_S_contig94_18549_1) or (Ecto_sp6_S_contig38_10906_1) or (Ecto_sp6_S_contig16_4473_1)

umbelliferone biosynthesis
1. 4-Coumarate:CoA ligase (AMP-forming) (4-COUMARATE--COA-LIGASE-RXN)
   4-coumarate + coenzyme A + ATP -> (E)-4-coumaroyl-CoA + AMP + diphosphate  (cytosol)
   Genes: Ecto_sp6_S_contig15_4190_1 and Ecto_sp6_S_contig51_13662_1

xanthohumol biosynthesis
1. 4-Coumarate:CoA ligase (AMP-forming) (4-COUMARATE--COA-LIGASE-RXN)
   4-coumarate + coenzyme A + ATP -> (E)-4-coumaroyl-CoA + AMP + diphosphate  (cytosol)
   Genes: Ecto_sp6_S_contig15_4190_1 and Ecto_sp6_S_contig51_13662_1
2. rxn01178 (NARINGENIN-CHALCONE-SYNTHASE-RXN)
   3 H+ + 3 malonyl-CoA + (E)-4-coumaroyl-CoA -> naringenin chalcone + 3 CO2 + 4 coenzyme A  (cytosol)
   Genes: (Ecto_sp6_S_contig26_7995_1) or (Ecto_sp6_S_contig37_10693_1) or (Ecto_sp6_S_contig15_4059_1) or (Ecto_sp6_S_contig37_10693_1 and Ecto_sp6_S_contig26_7995_1) or (Ecto_sp6_S_contig37_10693_1 and Ecto_sp6_S_contig26_7995_1 and Ecto_sp6_S_contig15_4059_1)

phaselate biosynthesis
1. 4-Coumarate:CoA ligase (AMP-forming) (4-COUMARATE--COA-LIGASE-RXN)
   4-coumarate + coenzyme A + ATP -> (E)-4-coumaroyl-CoA + AMP + diphosphate  (cytosol)
   Genes: Ecto_sp6_S_contig15_4190_1 and Ecto_sp6_S_contig51_13662_1

avenanthramide biosynthesis
1. 4-Coumarate:CoA ligase (AMP-forming) (4-COUMARATE--COA-LIGASE-RXN)
   4-coumarate + coenzyme A + ATP -> (E)-4-coumaroyl-CoA + AMP + diphosphate  (cytosol)
   Genes: Ecto_sp6_S_contig15_4190_1 and Ecto_sp6_S_contig51_13662_1

4-coumarate degradation (anaerobic)
1. 4-Coumarate:CoA ligase (AMP-forming) (4-COUMARATE--COA-LIGASE-RXN)
   4-coumarate + coenzyme A + ATP -> (E)-4-coumaroyl-CoA + AMP + diphosphate  (cytosol)
   Genes: Ecto_sp6_S_contig15_4190_1 and Ecto_sp6_S_contig51_13662_1

phenylpropanoid biosynthesis
1. 4-Coumarate:CoA ligase (AMP-forming) (4-COUMARATE--COA-LIGASE-RXN)
   4-coumarate + coenzyme A + ATP -> (E)-4-coumaroyl-CoA + AMP + diphosphate  (cytosol)
   Genes: Ecto_sp6_S_contig15_4190_1 and Ecto_sp6_S_contig51_13662_1

curcuminoid biosynthesis
1. 4-Coumarate:CoA ligase (AMP-forming) (4-COUMARATE--COA-LIGASE-RXN)
   4-coumarate + coenzyme A + ATP -> (E)-4-coumaroyl-CoA + AMP + diphosphate  (cytosol)
   Genes: Ecto_sp6_S_contig15_4190_1 and Ecto_sp6_S_contig51_13662_1

coumarins biosynthesis (engineered)
1. 4-Coumarate:CoA ligase (AMP-forming) (4-COUMARATE--COA-LIGASE-RXN)
   4-coumarate + coenzyme A + ATP -> (E)-4-coumaroyl-CoA + AMP + diphosphate  (cytosol)
   Genes: Ecto_sp6_S_contig15_4190_1 and Ecto_sp6_S_contig51_13662_1
2. 3,4-Dihydroxy-trans-cinnamate:CoA ligase (AMP-forming) (RXN-1126)
   trans-caffeate + coenzyme A + ATP -> (E)-caffeoyl-CoA + AMP + diphosphate  (cytosol)
   Genes: Ecto_sp6_S_contig15_4190_1 and Ecto_sp6_S_contig51_13662_1

4-hydroxybenzoate biosynthesis III (plants)
1. 4-Coumarate:CoA ligase (AMP-forming) (4-COUMARATE--COA-LIGASE-RXN)
   4-coumarate + coenzyme A + ATP -> (E)-4-coumaroyl-CoA + AMP + diphosphate  (cytosol)
   Genes: Ecto_sp6_S_contig15_4190_1 and Ecto_sp6_S_contig51_13662_1

6-gingerol analog biosynthesis (engineered)
1. 4-Coumarate:CoA ligase (AMP-forming) (4-COUMARATE--COA-LIGASE-RXN)
   4-coumarate + coenzyme A + ATP -> (E)-4-coumaroyl-CoA + AMP + diphosphate  (cytosol)
   Genes: Ecto_sp6_S_contig15_4190_1 and Ecto_sp6_S_contig51_13662_1

4-hydroxy-4-methyl-L-glutamate biosynthesis
1. 4-hydroxy-4-methyl-2-ketoglutarate aldolase (4.1.3.17-RXN)
   4-hydroxy-4-methyl-2-oxoglutarate <-> 2 pyruvate  (cytosol)
   Genes: Ecto_sp6_S_contig73_16424_1

alginate degradation
1. alginase (4.2.2.3-RXN)
   alginate -> 4-deoxy-α-L-erythro-hex-4-enopyranuronate-β-D-mannuronate  (cytosol)
   Genes: Ecto_sp6_S_contig100_762_1

erythro-tetrahydrobiopterin biosynthesis I
1. GTP 7,8-8,9-dihydrolase (GTP-CYCLOHYDRO-I-RXN)
   GTP + H2O -> H+ + formate + 7,8-dihydroneopterin 3'-triphosphate  (cytosol)
   Genes: Ecto_sp6_S_contig11_1194_1
2. 2-Amino-4-hydroxy-6-(erythro-1,2,3-trihydroxypropyl) (4.2.3.12-RXN)
   7,8-dihydroneopterin 3'-triphosphate -> (6R)-6-pyruvoyl-5,6,7,8-tetrahydropterin + triphosphate + H+  (cytosol)
   Genes: Ecto_sp6_S_contig3_9065_1

threo-tetrahydrobiopterin biosynthesis
1. GTP 7,8-8,9-dihydrolase (GTP-CYCLOHYDRO-I-RXN)
   GTP + H2O -> H+ + formate + 7,8-dihydroneopterin 3'-triphosphate  (cytosol)
   Genes: Ecto_sp6_S_contig11_1194_1
2. 2-Amino-4-hydroxy-6-(erythro-1,2,3-trihydroxypropyl) (4.2.3.12-RXN)
   7,8-dihydroneopterin 3'-triphosphate -> (6R)-6-pyruvoyl-5,6,7,8-tetrahydropterin + triphosphate + H+  (cytosol)
   Genes: Ecto_sp6_S_contig3_9065_1

ent-kaurene biosynthesis I
1. ent-Copalyl-diphosphate diphosphate-lyase (4.2.3.19-RXN)
   (-)-ent-copalyl diphosphate -> diphosphate + ent-kaurene  (cytosol)
   Genes: Ecto_sp6_S_contig17_4783_1

cob(II)yrinate a,c-diamide biosynthesis I (early cobalt insertion)
1. sirohydrochlorin cobalt-lyase (4.99.1.3-RXN)
   sirohydrochlorin + Co2+ -> cobalt-sirohydrochlorin + 2 H+  (cytosol)
   Genes: Ecto_sp6_S_contig25_7650_1

S-methyl-5'-thioadenosine degradation II
1. 5'-Methylthioadenosine:orthophosphate (5-METHYLTHIOADENOSINE-PHOSPHORYLASE-RXN)
   S-methyl-5'-thioadenosine + phosphate -> adenine + S-methyl-5-thio-α-D-ribose 1-phosphate  (cytosol)
   Genes: (Ecto_sp6_S_contig22_6972_1) or (Ecto_sp6_S_contig4_11583_1)

S-methyl-5'-thioadenosine degradation I
1. Methylthioadenosine methylthioribohydrolase (METHYLTHIOADENOSINE-NUCLEOSIDASE-RXN)
   S-methyl-5'-thioadenosine + H2O -> 5-(methylsulfanyl)-D-ribose + adenine  (cytosol)
   Genes: (Ecto_sp6_S_contig39_11185_1 and Ecto_sp6_S_contig39_11184_1) or (Ecto_sp6_S_contig37_10755_1)
2. ATP:S5-methyl-5-thio-D-ribose 1-phosphotransferase (5-METHYLTHIORIBOSE-KINASE-RXN)
   ATP + 5-(methylsulfanyl)-D-ribose -> H+ + ADP + S-methyl-5-thio-α-D-ribose 1-phosphate  (cytosol)
   Genes: Ecto_sp6_S_contig34_10147_1

PWY-8140
1. serine racemase (5.1.1.18-RXN)
   L-serine <-> D-serine  (cytosol)
   Genes: (Ecto_sp6_S_contig299_8753_1 and Ecto_sp6_S_contig5_13129_1) or (Ecto_sp6_S_contig107_1090_1) or (Ecto_sp6_S_contig1_252_1 and Ecto_sp6_S_contig203_6383_1 and Ecto_sp6_S_contig226_7031_1)

vancomycin resistance II
1. serine racemase (5.1.1.18-RXN)
   L-serine <-> D-serine  (cytosol)
   Genes: (Ecto_sp6_S_contig299_8753_1 and Ecto_sp6_S_contig5_13129_1) or (Ecto_sp6_S_contig107_1090_1) or (Ecto_sp6_S_contig1_252_1 and Ecto_sp6_S_contig203_6383_1 and Ecto_sp6_S_contig226_7031_1)

S-methyl-5-thio-alpha-D-ribose 1-phosphate degradation III
1. 5-Methylthio-5-deoxy-D-ribose-1-phosphate ketol-isomerase (5.3.1.23-RXN)
   S-methyl-5-thio-α-D-ribose 1-phosphate <-> S-methyl-5-thio-D-ribulose 1-phosphate  (cytosol)
   Genes: (Ecto_sp6_S_contig21_6627_1) or (Ecto_sp6_S_contig34_10147_1)

S-methyl-5-thio-alpha-D-ribose 1-phosphate degradation II
1. 5-Methylthio-5-deoxy-D-ribose-1-phosphate ketol-isomerase (5.3.1.23-RXN)
   S-methyl-5-thio-α-D-ribose 1-phosphate <-> S-methyl-5-thio-D-ribulose 1-phosphate  (cytosol)
   Genes: (Ecto_sp6_S_contig21_6627_1) or (Ecto_sp6_S_contig34_10147_1)

hopanoid biosynthesis (bacteria)
1. squalene mutase (cyclizing) (5.4.99.17-RXN)
   squalene -> hop-22(29)-ene  (cytosol)
   Genes: Ecto_sp6_S_contig51_13534_1
2. squalene mutase (cyclizing) (RXN-4961)
   squalene + H2O -> hopan-22-ol  (cytosol)
   Genes: Ecto_sp6_S_contig51_13534_1

diploterol and cycloartenol biosynthesis
1. squalene mutase (cyclizing) (5.4.99.17-RXN)
   squalene -> hop-22(29)-ene  (cytosol)
   Genes: Ecto_sp6_S_contig51_13534_1
2. squalene mutase (cyclizing) (RXN-4961)
   squalene + H2O -> hopan-22-ol  (cytosol)
   Genes: Ecto_sp6_S_contig51_13534_1

patulin biosynthesis
1. 6-Methylsalicylate carboxy-lyase (6-METHYLSALICYLATE-DECARBOXYLASE-RXN)
   H+ + 6-methylsalicylate -> CO2 + 3-methylphenol  (cytosol)
   Genes: Ecto_sp6_S_contig12_2063_1

superpathway of glycolysis and the Entner-Doudoroff pathway
1. D-Glucose-6-phosphate:NADP+ 1-oxoreductase (GLU6PDEHYDROG-RXN)
   D-glucopyranose 6-phosphate + NADP+ -> 6-phospho D-glucono-1,5-lactone + NADPH + H+  (cytosol)
   Genes: (Ecto_sp6_S_contig22_6875_1) or (Ecto_sp6_S_contig3_9016_1) or (Ecto_sp6_S_contig20_6206_1) or (Ecto_sp6_S_contig20_6203_1) or (Ecto_sp6_S_contig20_6206_1 and Ecto_sp6_S_contig20_6203_1)
2. 6-Phospho-D-glucono-1,5-lactone lactonohydrolase (6PGLUCONOLACT-RXN)
   6-phospho D-glucono-1,5-lactone + H2O -> H+ + D-gluconate 6-phosphate  (cytosol)
   Genes: (Ecto_sp6_S_contig60_14840_1 and Ecto_sp6_S_contig166_4715_1) or (Ecto_sp6_S_contig26_8026_1)

8-amino-7-oxononanoate biosynthesis III
1. 6-Carboxyhexanoyl-CoA:L-alanine C-carboxyhexanoyltransferase (7KAPSYN-RXN)
   H+ + pimeloyl-CoA + L-alanine -> CO2 + coenzyme A + (8S)-8-amino-7-oxononanoate  (cytosol)
   Genes: (Ecto_sp6_S_contig21_6442_1 and Ecto_sp6_S_contig89_17908_1) or (Ecto_sp6_S_contig134_3217_1) or (Ecto_sp6_S_contig38_10932_1) or (Ecto_sp6_S_contig89_17908_1)

ethanol degradation III
1. Acetaldehyde:NAD+ oxidoreductase (RXN66-3)
   acetaldehyde + H2O + NAD+ -> acetate + NADH + 2 H+  (cytosol)
   Genes: (Ecto_sp6_S_contig42_12065_1) or (Ecto_sp6_S_contig49_12975_1) or (Ecto_sp6_S_contig22_6825_1 and Ecto_sp6_S_contig266_8085_1) or (Ecto_sp6_S_contig119_1905_1) or (Ecto_sp6_S_contig17_4811_1) or (Ecto_sp6_S_contig266_8085_1) or (Ecto_sp6_S_contig119_1905_1 and Ecto_sp6_S_contig17_4811_1) or (Ecto_sp6_S_contig105_1004_1) or (Ecto_sp6_S_contig41_11987_1 and Ecto_sp6_S_contig41_11986_1) or (Ecto_sp6_S_contig2_6023_1 and Ecto_sp6_S_contig305_9334_1 and Ecto_sp6_S_contig305_9333_1) or (Ecto_sp6_S_contig68_15735_1) or (Ecto_sp6_S_contig34_10106_1) or (Ecto_sp6_S_contig31_9420_1)
2. Acetate:CoA ligase (AMP-forming) (ACETATE--COA-LIGASE-RXN)
   coenzyme A + acetate + ATP <-> acetyl-CoA + diphosphate + AMP  (cytosol)
   Genes: (Ecto_sp6_S_contig18_5257_1) or (Ecto_sp6_S_contig125_2419_1) or (Ecto_sp6_S_contig46_12697_1)

PWY-8328
1. Acetate:CoA ligase (AMP-forming) (ACETATE--COA-LIGASE-RXN)
   coenzyme A + acetate + ATP <-> acetyl-CoA + diphosphate + AMP  (cytosol)
   Genes: (Ecto_sp6_S_contig18_5257_1) or (Ecto_sp6_S_contig125_2419_1) or (Ecto_sp6_S_contig46_12697_1)

cis-genanyl-CoA degradation
1. Acetate:CoA ligase (AMP-forming) (ACETATE--COA-LIGASE-RXN)
   coenzyme A + acetate + ATP <-> acetyl-CoA + diphosphate + AMP  (cytosol)
   Genes: (Ecto_sp6_S_contig18_5257_1) or (Ecto_sp6_S_contig125_2419_1) or (Ecto_sp6_S_contig46_12697_1)

acetate conversion to acetyl-CoA
1. Acetate:CoA ligase (AMP-forming) (ACETATE--COA-LIGASE-RXN)
   coenzyme A + acetate + ATP <-> acetyl-CoA + diphosphate + AMP  (cytosol)
   Genes: (Ecto_sp6_S_contig18_5257_1) or (Ecto_sp6_S_contig125_2419_1) or (Ecto_sp6_S_contig46_12697_1)

gallate degradation III (anaerobic)
1. ATP:acetate phosphotransferase (ACETATEKIN-RXN)
   ATP + acetate <-> ADP + acetyl phosphate  (cytosol)
   Genes: Ecto_sp6_S_contig3_9023_1
2. Acetyl-CoA:orthophosphate acetyltransferase (PHOSACETYLTRANS-RXN)
   phosphate + acetyl-CoA <-> acetyl phosphate + coenzyme A  (cytosol)
   Genes: (Ecto_sp6_S_contig75_16601_1) or (Ecto_sp6_S_contig71_16273_1)

methanogenesis from acetate
1. ATP:acetate phosphotransferase (ACETATEKIN-RXN)
   ATP + acetate <-> ADP + acetyl phosphate  (cytosol)
   Genes: Ecto_sp6_S_contig3_9023_1
2. Acetyl-CoA:orthophosphate acetyltransferase (PHOSACETYLTRANS-RXN)
   phosphate + acetyl-CoA <-> acetyl phosphate + coenzyme A  (cytosol)
   Genes: (Ecto_sp6_S_contig75_16601_1) or (Ecto_sp6_S_contig71_16273_1)

acetate and ATP formation from acetyl-CoA I
1. ATP:acetate phosphotransferase (ACETATEKIN-RXN)
   ATP + acetate <-> ADP + acetyl phosphate  (cytosol)
   Genes: Ecto_sp6_S_contig3_9023_1
2. Acetyl-CoA:orthophosphate acetyltransferase (PHOSACETYLTRANS-RXN)
   phosphate + acetyl-CoA <-> acetyl phosphate + coenzyme A  (cytosol)
   Genes: (Ecto_sp6_S_contig75_16601_1) or (Ecto_sp6_S_contig71_16273_1)

pyruvate fermentation to acetate IV
1. ATP:acetate phosphotransferase (ACETATEKIN-RXN)
   ATP + acetate <-> ADP + acetyl phosphate  (cytosol)
   Genes: Ecto_sp6_S_contig3_9023_1
2. Acetyl-CoA:orthophosphate acetyltransferase (PHOSACETYLTRANS-RXN)
   phosphate + acetyl-CoA <-> acetyl phosphate + coenzyme A  (cytosol)
   Genes: (Ecto_sp6_S_contig75_16601_1) or (Ecto_sp6_S_contig71_16273_1)

glycine degradation (Stickland reaction)
1. ATP:acetate phosphotransferase (ACETATEKIN-RXN)
   ATP + acetate <-> ADP + acetyl phosphate  (cytosol)
   Genes: Ecto_sp6_S_contig3_9023_1

2-deoxy-D-ribose degradation II
1. Acetoacetate:CoA ligase (AMP-forming) (ACETOACETATE--COA-LIGASE-RXN)
   coenzyme A + acetoacetate + ATP -> acetoacetyl-CoA + diphosphate + AMP  (cytosol)
   Genes: Ecto_sp6_S_contig9_18007_1 and Ecto_sp6_S_contig9_17997_1
2. Acetyl-CoA:acetyl-CoA C-acetyltransferase (ACETYL-COA-ACETYLTRANSFER-RXN)
   2 acetyl-CoA <-> acetoacetyl-CoA + coenzyme A  (cytosol)
   Genes: (Ecto_sp6_S_contig43_12239_1) or (Ecto_sp6_S_contig28_8347_1) or (Ecto_sp6_S_contig101_808_1) or (Ecto_sp6_S_contig58_14411_1) or (Ecto_sp6_S_contig13_2729_1) or (Ecto_sp6_S_contig8_17181_1) or (Ecto_sp6_S_contig3_8896_1)

pyruvate fermentation to (R)-acetoin II
1. (S)-2-acetolactate pyruvate-lyase (carboxylating) (ACETOLACTSYN-RXN)
   H+ + 2 pyruvate -> (S)-2-acetolactate + CO2  (cytosol)
   Genes: (Ecto_sp6_S_contig202_6357_1) or (Ecto_sp6_S_contig39_11177_1)

pyruvate fermentation to (S)-acetoin
1. (S)-2-acetolactate pyruvate-lyase (carboxylating) (ACETOLACTSYN-RXN)
   H+ + 2 pyruvate -> (S)-2-acetolactate + CO2  (cytosol)
   Genes: (Ecto_sp6_S_contig202_6357_1) or (Ecto_sp6_S_contig39_11177_1)
2. RXN-6081
   (S)-2-acetolactate + an oxidized electron carrier + H+ -> diacetyl + CO2 + a reduced two electron carrier  (cytosol)

pyruvate fermentation to (R)-acetoin I
1. (S)-2-acetolactate pyruvate-lyase (carboxylating) (ACETOLACTSYN-RXN)
   H+ + 2 pyruvate -> (S)-2-acetolactate + CO2  (cytosol)
   Genes: (Ecto_sp6_S_contig202_6357_1) or (Ecto_sp6_S_contig39_11177_1)
2. RXN-6081
   (S)-2-acetolactate + an oxidized electron carrier + H+ -> diacetyl + CO2 + a reduced two electron carrier  (cytosol)

pyruvate fermentation to acetone
1. Acetyl-CoA:acetyl-CoA C-acetyltransferase (ACETYL-COA-ACETYLTRANSFER-RXN)
   2 acetyl-CoA <-> acetoacetyl-CoA + coenzyme A  (cytosol)
   Genes: (Ecto_sp6_S_contig43_12239_1) or (Ecto_sp6_S_contig28_8347_1) or (Ecto_sp6_S_contig101_808_1) or (Ecto_sp6_S_contig58_14411_1) or (Ecto_sp6_S_contig13_2729_1) or (Ecto_sp6_S_contig8_17181_1) or (Ecto_sp6_S_contig3_8896_1)

pyruvate fermentation to hexanol (engineered)
1. Acetyl-CoA:acetyl-CoA C-acetyltransferase (ACETYL-COA-ACETYLTRANSFER-RXN)
   2 acetyl-CoA <-> acetoacetyl-CoA + coenzyme A  (cytosol)
   Genes: (Ecto_sp6_S_contig43_12239_1) or (Ecto_sp6_S_contig28_8347_1) or (Ecto_sp6_S_contig101_808_1) or (Ecto_sp6_S_contig58_14411_1) or (Ecto_sp6_S_contig13_2729_1) or (Ecto_sp6_S_contig8_17181_1) or (Ecto_sp6_S_contig3_8896_1)
2. 3-hydroxyacyl-CoA dehydrogenase (RXN-11662)
   (S)-3-hydroxybutanoyl-CoA + NAD+ <-> acetoacetyl-CoA + NADH + H+  (cytosol)
   Genes: (Ecto_sp6_S_contig8_17245_1 and Ecto_sp6_S_contig142_3719_1) or (Ecto_sp6_S_contig101_808_1) or (Ecto_sp6_S_contig3_8896_1) or (Ecto_sp6_S_contig39_11111_1) or (Ecto_sp6_S_contig45_12471_1) or (Ecto_sp6_S_contig8_17181_1) or (Ecto_sp6_S_contig63_15159_1) or (Ecto_sp6_S_contig1_229_1) or (Ecto_sp6_S_contig113_1619_1) or (Ecto_sp6_S_contig1_299_1) or (Ecto_sp6_S_contig23_7172_1) or (Ecto_sp6_S_contig8_17245_1)

pyruvate fermentation to butanol I
1. Acetyl-CoA:acetyl-CoA C-acetyltransferase (ACETYL-COA-ACETYLTRANSFER-RXN)
   2 acetyl-CoA <-> acetoacetyl-CoA + coenzyme A  (cytosol)
   Genes: (Ecto_sp6_S_contig43_12239_1) or (Ecto_sp6_S_contig28_8347_1) or (Ecto_sp6_S_contig101_808_1) or (Ecto_sp6_S_contig58_14411_1) or (Ecto_sp6_S_contig13_2729_1) or (Ecto_sp6_S_contig8_17181_1) or (Ecto_sp6_S_contig3_8896_1)
2. 3-hydroxyacyl-CoA dehydrogenase (RXN-11662)
   (S)-3-hydroxybutanoyl-CoA + NAD+ <-> acetoacetyl-CoA + NADH + H+  (cytosol)
   Genes: (Ecto_sp6_S_contig8_17245_1 and Ecto_sp6_S_contig142_3719_1) or (Ecto_sp6_S_contig101_808_1) or (Ecto_sp6_S_contig3_8896_1) or (Ecto_sp6_S_contig39_11111_1) or (Ecto_sp6_S_contig45_12471_1) or (Ecto_sp6_S_contig8_17181_1) or (Ecto_sp6_S_contig63_15159_1) or (Ecto_sp6_S_contig1_229_1) or (Ecto_sp6_S_contig113_1619_1) or (Ecto_sp6_S_contig1_299_1) or (Ecto_sp6_S_contig23_7172_1) or (Ecto_sp6_S_contig8_17245_1)

crotonate fermentation (to acetate and cyclohexane carboxylate)
1. Acetyl-CoA:acetyl-CoA C-acetyltransferase (ACETYL-COA-ACETYLTRANSFER-RXN)
   2 acetyl-CoA <-> acetoacetyl-CoA + coenzyme A  (cytosol)
   Genes: (Ecto_sp6_S_contig43_12239_1) or (Ecto_sp6_S_contig28_8347_1) or (Ecto_sp6_S_contig101_808_1) or (Ecto_sp6_S_contig58_14411_1) or (Ecto_sp6_S_contig13_2729_1) or (Ecto_sp6_S_contig8_17181_1) or (Ecto_sp6_S_contig3_8896_1)
2. 3-hydroxyacyl-CoA dehydrogenase (RXN-11662)
   (S)-3-hydroxybutanoyl-CoA + NAD+ <-> acetoacetyl-CoA + NADH + H+  (cytosol)
   Genes: (Ecto_sp6_S_contig8_17245_1 and Ecto_sp6_S_contig142_3719_1) or (Ecto_sp6_S_contig101_808_1) or (Ecto_sp6_S_contig3_8896_1) or (Ecto_sp6_S_contig39_11111_1) or (Ecto_sp6_S_contig45_12471_1) or (Ecto_sp6_S_contig8_17181_1) or (Ecto_sp6_S_contig63_15159_1) or (Ecto_sp6_S_contig1_229_1) or (Ecto_sp6_S_contig113_1619_1) or (Ecto_sp6_S_contig1_299_1) or (Ecto_sp6_S_contig23_7172_1) or (Ecto_sp6_S_contig8_17245_1)

polyhydroxybutanoate biosynthesis
1. Acetyl-CoA:acetyl-CoA C-acetyltransferase (ACETYL-COA-ACETYLTRANSFER-RXN)
   2 acetyl-CoA <-> acetoacetyl-CoA + coenzyme A  (cytosol)
   Genes: (Ecto_sp6_S_contig43_12239_1) or (Ecto_sp6_S_contig28_8347_1) or (Ecto_sp6_S_contig101_808_1) or (Ecto_sp6_S_contig58_14411_1) or (Ecto_sp6_S_contig13_2729_1) or (Ecto_sp6_S_contig8_17181_1) or (Ecto_sp6_S_contig3_8896_1)

isopropanol biosynthesis (engineered)
1. Acetyl-CoA:acetyl-CoA C-acetyltransferase (ACETYL-COA-ACETYLTRANSFER-RXN)
   2 acetyl-CoA <-> acetoacetyl-CoA + coenzyme A  (cytosol)
   Genes: (Ecto_sp6_S_contig43_12239_1) or (Ecto_sp6_S_contig28_8347_1) or (Ecto_sp6_S_contig101_808_1) or (Ecto_sp6_S_contig58_14411_1) or (Ecto_sp6_S_contig13_2729_1) or (Ecto_sp6_S_contig8_17181_1) or (Ecto_sp6_S_contig3_8896_1)

methyl tert-butyl ether degradation
1. Acetyl-CoA:acetyl-CoA C-acetyltransferase (ACETYL-COA-ACETYLTRANSFER-RXN)
   2 acetyl-CoA <-> acetoacetyl-CoA + coenzyme A  (cytosol)
   Genes: (Ecto_sp6_S_contig43_12239_1) or (Ecto_sp6_S_contig28_8347_1) or (Ecto_sp6_S_contig101_808_1) or (Ecto_sp6_S_contig58_14411_1) or (Ecto_sp6_S_contig13_2729_1) or (Ecto_sp6_S_contig8_17181_1) or (Ecto_sp6_S_contig3_8896_1)
2. 3-hydroxyacyl-CoA dehydrogenase (RXN-11662)
   (S)-3-hydroxybutanoyl-CoA + NAD+ <-> acetoacetyl-CoA + NADH + H+  (cytosol)
   Genes: (Ecto_sp6_S_contig8_17245_1 and Ecto_sp6_S_contig142_3719_1) or (Ecto_sp6_S_contig101_808_1) or (Ecto_sp6_S_contig3_8896_1) or (Ecto_sp6_S_contig39_11111_1) or (Ecto_sp6_S_contig45_12471_1) or (Ecto_sp6_S_contig8_17181_1) or (Ecto_sp6_S_contig63_15159_1) or (Ecto_sp6_S_contig1_229_1) or (Ecto_sp6_S_contig113_1619_1) or (Ecto_sp6_S_contig1_299_1) or (Ecto_sp6_S_contig23_7172_1) or (Ecto_sp6_S_contig8_17245_1)

pyruvate fermentation to butanol II (engineered)
1. Acetyl-CoA:acetyl-CoA C-acetyltransferase (ACETYL-COA-ACETYLTRANSFER-RXN)
   2 acetyl-CoA <-> acetoacetyl-CoA + coenzyme A  (cytosol)
   Genes: (Ecto_sp6_S_contig43_12239_1) or (Ecto_sp6_S_contig28_8347_1) or (Ecto_sp6_S_contig101_808_1) or (Ecto_sp6_S_contig58_14411_1) or (Ecto_sp6_S_contig13_2729_1) or (Ecto_sp6_S_contig8_17181_1) or (Ecto_sp6_S_contig3_8896_1)
2. 3-hydroxyacyl-CoA dehydrogenase (RXN-11662)
   (S)-3-hydroxybutanoyl-CoA + NAD+ <-> acetoacetyl-CoA + NADH + H+  (cytosol)
   Genes: (Ecto_sp6_S_contig8_17245_1 and Ecto_sp6_S_contig142_3719_1) or (Ecto_sp6_S_contig101_808_1) or (Ecto_sp6_S_contig3_8896_1) or (Ecto_sp6_S_contig39_11111_1) or (Ecto_sp6_S_contig45_12471_1) or (Ecto_sp6_S_contig8_17181_1) or (Ecto_sp6_S_contig63_15159_1) or (Ecto_sp6_S_contig1_229_1) or (Ecto_sp6_S_contig113_1619_1) or (Ecto_sp6_S_contig1_299_1) or (Ecto_sp6_S_contig23_7172_1) or (Ecto_sp6_S_contig8_17245_1)

(R)- and (S)-3-hydroxybutanoate biosynthesis (engineered)
1. Acetyl-CoA:acetyl-CoA C-acetyltransferase (ACETYL-COA-ACETYLTRANSFER-RXN)
   2 acetyl-CoA <-> acetoacetyl-CoA + coenzyme A  (cytosol)
   Genes: (Ecto_sp6_S_contig43_12239_1) or (Ecto_sp6_S_contig28_8347_1) or (Ecto_sp6_S_contig101_808_1) or (Ecto_sp6_S_contig58_14411_1) or (Ecto_sp6_S_contig13_2729_1) or (Ecto_sp6_S_contig8_17181_1) or (Ecto_sp6_S_contig3_8896_1)
2. 3-hydroxyacyl-CoA dehydrogenase (RXN-11662)
   (S)-3-hydroxybutanoyl-CoA + NAD+ <-> acetoacetyl-CoA + NADH + H+  (cytosol)
   Genes: (Ecto_sp6_S_contig8_17245_1 and Ecto_sp6_S_contig142_3719_1) or (Ecto_sp6_S_contig101_808_1) or (Ecto_sp6_S_contig3_8896_1) or (Ecto_sp6_S_contig39_11111_1) or (Ecto_sp6_S_contig45_12471_1) or (Ecto_sp6_S_contig8_17181_1) or (Ecto_sp6_S_contig63_15159_1) or (Ecto_sp6_S_contig1_229_1) or (Ecto_sp6_S_contig113_1619_1) or (Ecto_sp6_S_contig1_299_1) or (Ecto_sp6_S_contig23_7172_1) or (Ecto_sp6_S_contig8_17245_1)

glutaryl-CoA degradation
1. Acetyl-CoA:acetyl-CoA C-acetyltransferase (ACETYL-COA-ACETYLTRANSFER-RXN)
   2 acetyl-CoA <-> acetoacetyl-CoA + coenzyme A  (cytosol)
   Genes: (Ecto_sp6_S_contig43_12239_1) or (Ecto_sp6_S_contig28_8347_1) or (Ecto_sp6_S_contig101_808_1) or (Ecto_sp6_S_contig58_14411_1) or (Ecto_sp6_S_contig13_2729_1) or (Ecto_sp6_S_contig8_17181_1) or (Ecto_sp6_S_contig3_8896_1)
2. 3-hydroxyacyl-CoA dehydrogenase (RXN-11662)
   (S)-3-hydroxybutanoyl-CoA + NAD+ <-> acetoacetyl-CoA + NADH + H+  (cytosol)
   Genes: (Ecto_sp6_S_contig8_17245_1 and Ecto_sp6_S_contig142_3719_1) or (Ecto_sp6_S_contig101_808_1) or (Ecto_sp6_S_contig3_8896_1) or (Ecto_sp6_S_contig39_11111_1) or (Ecto_sp6_S_contig45_12471_1) or (Ecto_sp6_S_contig8_17181_1) or (Ecto_sp6_S_contig63_15159_1) or (Ecto_sp6_S_contig1_229_1) or (Ecto_sp6_S_contig113_1619_1) or (Ecto_sp6_S_contig1_299_1) or (Ecto_sp6_S_contig23_7172_1) or (Ecto_sp6_S_contig8_17245_1)

acetoacetate degradation (to acetyl CoA)
1. Acetyl-CoA:acetyl-CoA C-acetyltransferase (ACETYL-COA-ACETYLTRANSFER-RXN)
   2 acetyl-CoA <-> acetoacetyl-CoA + coenzyme A  (cytosol)
   Genes: (Ecto_sp6_S_contig43_12239_1) or (Ecto_sp6_S_contig28_8347_1) or (Ecto_sp6_S_contig101_808_1) or (Ecto_sp6_S_contig58_14411_1) or (Ecto_sp6_S_contig13_2729_1) or (Ecto_sp6_S_contig8_17181_1) or (Ecto_sp6_S_contig3_8896_1)

ketolysis
1. Acetyl-CoA:acetyl-CoA C-acetyltransferase (ACETYL-COA-ACETYLTRANSFER-RXN)
   2 acetyl-CoA <-> acetoacetyl-CoA + coenzyme A  (cytosol)
   Genes: (Ecto_sp6_S_contig43_12239_1) or (Ecto_sp6_S_contig28_8347_1) or (Ecto_sp6_S_contig101_808_1) or (Ecto_sp6_S_contig58_14411_1) or (Ecto_sp6_S_contig13_2729_1) or (Ecto_sp6_S_contig8_17181_1) or (Ecto_sp6_S_contig3_8896_1)

pyruvate fermentation to butanoate
1. Acetyl-CoA:acetyl-CoA C-acetyltransferase (ACETYL-COA-ACETYLTRANSFER-RXN)
   2 acetyl-CoA <-> acetoacetyl-CoA + coenzyme A  (cytosol)
   Genes: (Ecto_sp6_S_contig43_12239_1) or (Ecto_sp6_S_contig28_8347_1) or (Ecto_sp6_S_contig101_808_1) or (Ecto_sp6_S_contig58_14411_1) or (Ecto_sp6_S_contig13_2729_1) or (Ecto_sp6_S_contig8_17181_1) or (Ecto_sp6_S_contig3_8896_1)
2. 3-hydroxyacyl-CoA dehydrogenase (RXN-11662)
   (S)-3-hydroxybutanoyl-CoA + NAD+ <-> acetoacetyl-CoA + NADH + H+  (cytosol)
   Genes: (Ecto_sp6_S_contig8_17245_1 and Ecto_sp6_S_contig142_3719_1) or (Ecto_sp6_S_contig101_808_1) or (Ecto_sp6_S_contig3_8896_1) or (Ecto_sp6_S_contig39_11111_1) or (Ecto_sp6_S_contig45_12471_1) or (Ecto_sp6_S_contig8_17181_1) or (Ecto_sp6_S_contig63_15159_1) or (Ecto_sp6_S_contig1_229_1) or (Ecto_sp6_S_contig113_1619_1) or (Ecto_sp6_S_contig1_299_1) or (Ecto_sp6_S_contig23_7172_1) or (Ecto_sp6_S_contig8_17245_1)